Reactions with no subsystem in Brucella melitensis (strain M5-90)
Subsystem of Path2Models BMID000000140555, a genome-scale metabolic model of Brucella melitensis (strain M5-90). It holds 22 reactions and 41 genes.

1. succinate:acceptor oxidoreductase (MNXR56677_i), EC 1.3.99.1
   AH2 + fumarate(2-) ⇌ succinate(2-) + an oxidized electron acceptor  (intracellular)
   Genes: BM590_A1886 or BM590_A1887 or BM590_A1888 or BM590_A1889

2. O3-acetyl-L-serine:thiosulfate 2-amino-2-carboxyethyltransferase (reducing, L-cysteine-forming) (MNXR15807_i), EC 2.5.1.47, 2.5.1.49, 4.2.99.8
   H(+) + thioredoxin + trioxidosulfanidosulfate(1-) + O-acetyl-L-serine zwitterion ⇌ thioredoxin disulfide + acetate + L-cysteine zwitterion + HSO(3)(-)  (intracellular)
   Genes: BM590_A1051 or BM590_A1953 or BM590_A0803

3. citrate oxaloacetate-lyase (forming acetate from the pro-S carboxymethyl group of citrate) (MNXR1171_i), EC 4.1.3.6
   citrate ⇌ acetate + oxaloacetate  (intracellular)
   Genes: BM590_B0162 or BM590_B0844 or BM590_A1148

4. methanol:hydrogen-peroxide oxidoreductase (MNXR4427_i), EC 1.11.1.21, 1.11.1.6, 1.11.1.7
   2 H2O + formaldehyde ⇌ methanol + hydrogen peroxide  (intracellular)
   Genes: BM590_B0343

5. Cystathionine L-homocysteine-lyase (deaminating) (MNXR14767_i), EC 4.4.1.8
   H2O + cystathionine ⇌ homocysteine zwitterion + NH4(+) + pyruvate  (intracellular)
   Genes: BM590_A0751

6. 2-Acetolactate pyruvate-lyase (carboxylating) (MNXR56370_i), EC 2.2.1.6
   pyruvate + 2-Hydroxyethyl-ThPP ⇌ H(+) + 2-acetyllactate + Thiamine diphosphate  (intracellular)
   Genes: BM590_A1389 or BM590_A1390 or BM590_B0913

7. pyruvate:NAD+ 2-oxidoreductase (CoA-acetylating) (MNXR4132_i), EC 1.2.1.-, 1.2.1.51, 1.2.4.1, 1.8.1.4, 2.3.1.12
   CoA + pyruvate + NAD(+) ⇌ NADH(2-) + CO(2) + acetyl-CoA(4-)  (intracellular)
   Genes: BM590_A1124 or BM590_A1125 or BM590_A1126 or BM590_A1127 or BM590_A1905 or BM590_B0036 or BM590_B0499 or BM590_B1081

8. Acetyl-CoA:carbon-dioxide ligase (ADP-forming) (MNXR48676_i), EC 6.4.1.2
   acetyl-CoA(4-) + Carboxybiotin-carboxyl-carrier protein ⇌ malonyl-CoA(5-) + Holo-[carboxylase]  (intracellular)
   Genes: BM590_A0914 or BM590_A0915 or BM590_A2015 or BM590_A2091

9. biotin-carboxyl-carrier-protein:carbon-dioxide ligase (ADP-forming) (MNXR48675_i), EC 6.3.4.14
   ATP + bicarbonate + Holo-[carboxylase] ⇌ Carboxybiotin-carboxyl-carrier protein + ADP + phosphate  (intracellular)
   Genes: BM590_A0914 or BM590_A0915 or BM590_A2015 or BM590_A2091

10. 3-methyl-2-oxobutanoate:[dihydrolipoyllysine-residue (2-methylpropanoyl)transferase] lipoyllysine 2-oxidoreductase (decarboxylating, acceptor-2-methylpropanoylating) (MNXR48459_i), EC 1.2.4.4
   H(+) + 3-methyl-2-oxobutanoate + Enzyme N6-(lipoyl)lysine ⇌ CO(2) + [Dihydrolipoyllysine-residue (2-methylpropanoyl)transferase] S-(2-methylpropanoyl)dihydrolipoyllysine  (intracellular)
   Genes: BM590_B0034 or BM590_B0496 or BM590_B0497 or BM590_B1079

11. (S)-3-Methyl-2-oxopentanoate:[dihydrolipoyllysine-residue (2-methylpropanoyl)transferase] lipoyllysine 2-oxidoreductase (decarboxylating, acceptor-2-methylpropanoylating) (MNXR48658_i), EC 1.2.4.4
   H(+) + (S)-3-methyl-2-oxovalerate + Enzyme N6-(lipoyl)lysine ⇌ CO(2) + [Dihydrolipoyllysine-residue (2-methylpropanoyl)transferase] S-(2-methylbutanoyl)dihydrolipoyllysine  (intracellular)
   Genes: BM590_B0034 or BM590_B0496 or BM590_B0497 or BM590_B1079

12. 4-methyl-2-oxopentanoate:[dihydrolipoyllysine-residue (2-methylpropanoyl)transferase] lipoyllysine 2-oxidoreductase (decarboxylating, acceptor-2-methylpropanoylating) (MNXR48460_i), EC 1.2.4.4
   H(+) + 4-methyl-2-oxopentanoate + Enzyme N6-(lipoyl)lysine ⇌ CO(2) + [Dihydrolipoyllysine-residue (2-methylpropanoyl)transferase] S-(3-methylbutanoyl)dihydrolipoyllysine  (intracellular)
   Genes: BM590_B0034 or BM590_B0496 or BM590_B0497 or BM590_B1079

13. 2-Oxoglutarate dehydrogenase complex (MNXR595_i), EC 1.2.1.52, 1.2.4.2, 1.8.1.4, 2.3.1.61
   CoA + 2-oxoglutarate + NAD(+) ⇌ NADH(2-) + CO(2) + succinyl-CoA(5-)  (intracellular)
   Genes: BM590_A1124 or BM590_A1905 or BM590_A1909 or BM590_A1910 or BM590_B0499

14. 2-oxoglutarate:[dihydrolipoyllysine-residue succinyltransferase]-lipoyllysine 2-oxidoreductase (decarboxylating, acceptor-succinylating) (MNXR48458_i), EC 1.2.4.2
   2 H(+) + 2-oxoglutarate + Enzyme N6-(lipoyl)lysine ⇌ CO(2) + [Dihydrolipoyllysine-residue succinyltransferase] S-succinyldihydrolipoyllysine  (intracellular)
   Genes: BM590_A1124 or BM590_A1905 or BM590_A1909 or BM590_A1910 or BM590_B0499

15. RXN-13158.c (MNXR5662_i), EC 1.1.1.85
   NAD(+) + (2R,3S)-3-isopropylmalate(2-) ⇌ NADH(2-) + CO(2) + 4-methyl-2-oxopentanoate  (intracellular)
   Genes: BM590_B0853

16. 2-Propyn-1-al:NAD+ oxidoreductase (MNXR15207_i), EC 1.2.1.3
   H2O + prop-2-ynal + NAD(+) ⇌ 2 H(+) + NADH(2-) + propynoate  (intracellular)
   Genes: BM590_A0217 or BM590_B0872

17. L-Histidinol:NAD+ oxidoreductase (MNXR2968_i), EC 1.1.1.23
   3 H(+) + 2 NADH(2-) + L-histidine zwitterion ⇌ L-histidinol(1+) + H2O + 2 NAD(+)  (intracellular)
   Genes: BM590_A0283

18. citrate hydroxymutase (MNXR30608_i), EC 4.2.1.3
   isocitrate(3-) ⇌ citrate  (intracellular)
   Genes: BM590_A0091

19. 3-isopropylmalate dehydratase (MNXR6217_i), EC 4.2.1.33
   (2S)-2-isopropylmalate(2-) ⇌ (2R,3S)-3-isopropylmalate(2-)  (intracellular)
   Genes: BM590_A1891 or BM590_B0845

20. BIOMASS_REACTION
   glycine + L-tyrosine zwitterion + L-aspartate(1-) + L-lysinium(1+) + L-threonine zwitterion + L-isoleucine zwitterion + L-leucine zwitterion + L-valine zwitterion + L-argininium(1+) + L-asparagine zwitterion + glutamate(1-) + L-glutamine zwitterion + L-proline + L-histidine zwitterion + L-alanine zwitterion + L-serine + L-cysteine zwitterion + L-methionine zwitterion + L-phenylalanine + L-tryptophan zwitterion + AMP + GMP(3-) + CMP + UMP(2-) + dAMP + dGMP(2-) + dCMP(2-) + dTMP + glycogen + ATP → ADP + phosphate + biomass  (biomass)

21. R07465 (MNXR17319_i)
   2-iminoacetate + C15815 + L-tyrosine zwitterion ⇌ 4-methyl-5-(2-phosphonatooxyethyl)thiazole(2-)  (intracellular)
   Genes: BM590_A0223

22. R07464 (MNXR17318_i)
   4-methyl-5-(2-phosphonatooxyethyl)thiazole(2-) ⇌ C15815 + 1-deoxy-D-xylulose 5-phosphate(2-) + L-tyrosine zwitterion  (intracellular)
   Genes: BM590_A0223